Pathway: Lipoic acid metabolism - Pseudoalteromonas sp. CF6-2
KEGG pathway pscf00785
Organism: Pseudoalteromonas sp. CF6-2 (Prokaryotes > Bacteria > other Gammaproteobacteria > Pseudoalteromonas)
Genes are placed on KEGG's reference pathway by orthology. The organism may not use every step.
Only part of this genome's gene assignments is listed here.
Class: Metabolism > Metabolism of cofactors and vitamins

## Pyruvate oxidation, pyruvate => acetyl-CoA (module M00307, complete in this genome)
1) Pyruvate + Thiamin diphosphate => 2-(alpha-Hydroxyethyl)thiamine diphosphate. Pyruvate + Thiamin diphosphate <=> 2-(alpha-Hydroxyethyl)thiamine diphosphate + CO2 (R00014, EC 1.2.4.1). Catalysed by pyruvate dehydrogenase E1 component: aceE (L3Q70_02670).
2) 2-(alpha-Hydroxyethyl)thiamine diphosphate + Enzyme N6-(lipoyl)lysine <=> [Dihydrolipoyllysine-residue acetyltransferase] S-acetyldihydrolipoyllysine + Thiamin diphosphate (R03270, EC 1.2.4.1). Catalysed by pyruvate dehydrogenase E1 component: aceE.
3) [Dihydrolipoyllysine-residue acetyltransferase] S-acetyldihydrolipoyllysine => Acetyl-CoA + Enzyme N6-(dihydrolipoyl)lysine. Acetyl-CoA + Enzyme N6-(dihydrolipoyl)lysine <=> CoA + [Dihydrolipoyllysine-residue acetyltransferase] S-acetyldihydrolipoyllysine (R02569, EC 2.3.1.12). Catalysed by pyruvate dehydrogenase E2 component (dihydrolipoyllysine-residue acetyltransferase): aceF (L3Q70_02675).
Alternative to steps 1-3: Pyruvate => Acetyl-CoA. Pyruvate + CoA + NAD+ <=> Acetyl-CoA + CO2 + NADH + H+ (R00209, EC 1.2.1.104). Catalysed by pyruvate dehydrogenase E1 component: aceE; dihydrolipoyl dehydrogenase: lpdA (L3Q70_02680); pyruvate dehydrogenase E2 component (dihydrolipoyllysine-residue acetyltransferase): aceF.
4) Enzyme N6-(dihydrolipoyl)lysine <=> Enzyme N6-(lipoyl)lysine. Enzyme N6-(dihydrolipoyl)lysine + NAD+ <=> Enzyme N6-(lipoyl)lysine + NADH + H+ (R07618, EC 1.8.1.4). Catalysed by dihydrolipoyl dehydrogenase: lpdA.

## Lipoic acid biosynthesis, plants and bacteria, octanoyl-ACP => dihydrolipoyl-E2/H (module M00881, complete in this genome)
1) Octanoyl-[acp] => [Lipoyl-carrier protein E2]-N6-octanoyl-L-lysine. Octanoyl-[acp] + Lipoyl-carrier protein E2 <=> [Lipoyl-carrier protein E2]-N6-octanoyl-L-lysine + Acyl-carrier protein (R12427, EC 2.3.1.181). Catalysed by lipoyl(octanoyl) transferase: lipB (L3Q70_06085).
2) [Lipoyl-carrier protein E2]-N6-octanoyl-L-lysine => Enzyme N6-(dihydrolipoyl)lysine. [Lipoyl-carrier protein E2]-N6-octanoyl-L-lysine + [Fe-S] cluster scaffold protein carrying a [4Fe-4S]2+ cluster + 2 S-Adenosyl-L-methionine + 2 Reduced [2Fe-2S] ferredoxin + 8 H+ <=> Enzyme N6-(dihydrolipoyl)lysine + [Fe-S] cluster scaffold protein + 2 Hydrogen sulfide + 4 Fe2+ + 2 L-Methionine + 2 5'-Deoxyadenosine + 2 Oxidized [2Fe-2S] ferredoxin (R12423, EC 2.8.1.8). Catalysed by lipoyl synthase: lipA (L3Q70_06080).
3) From the substrate of step 1: Octanoyl-[acp] => [Glycine cleavage system H]-N6-octanoyl-L-lysine. Octanoyl-[acp] + Glycine cleavage system H <=> [Glycine cleavage system H]-N6-octanoyl-L-lysine + Acyl-carrier protein (R12428, EC 2.3.1.181). Catalysed by lipoyl(octanoyl) transferase: lipB.
4) [Glycine cleavage system H]-N6-octanoyl-L-lysine => Dihydrolipoylprotein. [Glycine cleavage system H]-N6-octanoyl-L-lysine + [Fe-S] cluster scaffold protein carrying a [4Fe-4S]2+ cluster + 2 S-Adenosyl-L-methionine + 2 Reduced [2Fe-2S] ferredoxin + 8 H+ <=> Dihydrolipoylprotein + [Fe-S] cluster scaffold protein + 2 Hydrogen sulfide + 4 Fe2+ + 2 L-Methionine + 2 5'-Deoxyadenosine + 2 Oxidized [2Fe-2S] ferredoxin (R12424, EC 2.8.1.8). Catalysed by lipoyl synthase: lipA.

## Glycine cleavage system (module M00621, complete in this genome)
1) Glycine + Lipoylprotein <=> [Protein]-S8-aminomethyldihydrolipoyllysine + CO2 (R03425, EC 1.4.4.2). Catalysed by glycine cleavage system P protein (glycine dehydrogenase): gcvP (L3Q70_04585).
2) [Protein]-S8-aminomethyldihydrolipoyllysine + Tetrahydrofolate <=> Dihydrolipoylprotein + 5,10-Methylenetetrahydrofolate + Ammonia (R04125, EC 2.1.2.10). Catalysed by glycine cleavage system T protein (aminomethyltransferase): gcvT (L3Q70_04575).
3) Dihydrolipoylprotein <=> Lipoylprotein. Dihydrolipoylprotein + NAD+ <=> Lipoylprotein + NADH + H+ (R03815, EC 1.8.1.4). Catalysed by dihydrolipoyl dehydrogenase: lpdA.
4) From the substrate of step 2: Glycine + Tetrahydrofolate => Ammonia + 5,10-Methylenetetrahydrofolate. Glycine + Tetrahydrofolate + NAD+ <=> 5,10-Methylenetetrahydrofolate + Ammonia + CO2 + NADH + H+ (R01221, EC 1.4.1.27). Catalysed by glycine cleavage system P protein (glycine dehydrogenase): gcvP; dihydrolipoyl dehydrogenase: lpdA; glycine cleavage system T protein (aminomethyltransferase): gcvT; glycine cleavage system H protein: gcvH (L3Q70_04580).

## Further reactions
[Dihydrolipoyllysine-residue succinyltransferase] S-glutaryldihydrolipoyllysine => Enzyme N6-(dihydrolipoyl)lysine + Glutaryl-CoA. Glutaryl-CoA + Enzyme N6-(dihydrolipoyl)lysine <=> CoA + [Dihydrolipoyllysine-residue succinyltransferase] S-glutaryldihydrolipoyllysine (R02571, EC 2.3.1.61). Catalysed by 2-oxoglutarate dehydrogenase E2 component (dihydrolipoamide succinyltransferase): odhB (L3Q70_07940).
[Dihydrolipoyllysine-residue succinyltransferase] S-succinyldihydrolipoyllysine => Succinyl-CoA + Enzyme N6-(dihydrolipoyl)lysine. Succinyl-CoA + Enzyme N6-(dihydrolipoyl)lysine <=> CoA + [Dihydrolipoyllysine-residue succinyltransferase] S-succinyldihydrolipoyllysine (R02570, EC 2.3.1.61). Catalysed by 2-oxoglutarate dehydrogenase E2 component (dihydrolipoamide succinyltransferase): odhB.

## Modules complete in this genome
Glycine cleavage system (M00621)
Pyruvate oxidation, pyruvate => acetyl-CoA (M00307)
Lipoic acid biosynthesis, plants and bacteria, octanoyl-ACP => dihydrolipoyl-E2/H (M00881)
